Organism: Mus musculus
Category: Metabolic

Description:
A triglyceride (TG, triacylglycerol, TAG, or triacylglyceride) is an ester derived from glycerol and three fatty acids. Triglycerides are the main constituents of body fat in humans and other animals, as well as vegetable fat. They are also present in the blood to enable the bidirectional transference of adipose fat and blood glucose from the liver, and are a major component of human skin oils (Wikipedia). De novo biosynthesis of triglycerides is also known as the phosphatidic acid pathway, and it is mainly associated with the liver and adipose tissue. All membrane-localized enzymes are coloured dark green in the image. First, dihydroxyacetone phosphate (or glycerone phosphate) from glycolysis is used by the cytosolic enzyme glycerol-3-phosphate dehydrogenase [NAD(+)] to synthesize sn-glycerol 3-phosphate. Second, the mitochondrial outer membrane enzyme glycerol-3-phosphate acyltransferase esterifies an acyl-group to the sn-1 position of sn-glycerol 3-phosphate to form 1-acyl-sn-glycerol 3-phosphate (lysophosphatidic acid or LPA). The next three steps are localized to the endoplasmic reticulum membrane. The enzyme 1-acyl-sn-glycerol-3-phosphate acyltransferase converts LPA into phosphatidic acid (1,2-diacyl-sn-glycerol 3-phosphate) by esterifying an acyl-group to the sn-2 position of the glycerol backbone. Next, magnesium-dependent phosphatidate phosphatase catalyzes the conversion of phosphatidic acid into diacylglycerol. Last, the enzyme diacylglycerol O-acyltransferase synthesizes triacylglycerol from diacylglycerol and a fatty acyl-CoA.

Reactions:
1. NADH + Dihydroxyacetone phosphate + Hydrogen Ion => NAD + Glycerol 3-phosphate; catalysed by Glycerol-3-phosphate dehydrogenase [NAD(+)], cytoplasmic (Gpd1)
2. Eicosanoyl-CoA + Glycerol 3-phosphate => Coenzyme A + LPA(20:0/0:0); catalysed by Glycerol-3-phosphate acyltransferase 1, mitochondrial (Gpam)
3. Transport: LPA(20:0/0:0) [Mitochondrial Outer Membrane] => LPA(20:0/0:0) [Endoplasmic Reticulum Membrane]
4. Anteisotridecanoyl-CoA + LPA(20:0/0:0) => Coenzyme A + PA(20:0/a-13:0); catalysed by 1-acyl-sn-glycerol-3-phosphate acyltransferase beta (Agpat2)
5. PA(20:0/a-13:0) + Water => Phosphate + DG(20:0/a-13:0/0:0); catalysed by Phosphatidate phosphatase LPIN1 (Lpin1)
6. Isopentadecanoyl-CoA + DG(20:0/a-13:0/0:0) => Coenzyme A + TG(20:0/a-13:0/i-15:0); catalysed by Diacylglycerol O-acyltransferase 1 (Dgat1)

Linked pathways:
Glycolysis via Dihydroxyacetone phosphate

Proteins:
Diacylglycerol O-acyltransferase 1 (Dgat1, Q9Z2A7); Glycerol-3-phosphate acyltransferase 1, mitochondrial (Gpam, Q61586); Phosphatidate phosphatase LPIN1 (Lpin1, Q91ZP3); 1-acyl-sn-glycerol-3-phosphate acyltransferase beta (Agpat2, Q8K3K7); Glycerol-3-phosphate dehydrogenase [NAD(+)], cytoplasmic (Gpd1, P13707)

Metabolites:
Anteisotridecanoyl-CoA; Coenzyme A; DG(20:0/a-13:0/0:0); Dihydroxyacetone phosphate; Eicosanoyl-CoA; Glycerol 3-phosphate; Hydrogen Ion; Isopentadecanoyl-CoA; LPA(20:0/0:0); NAD; NADH; PA(20:0/a-13:0); Phosphate; TG(20:0/a-13:0/i-15:0); Water

Pathway: De Novo Triacylglycerol Biosynthesis TG(20:0/a-13:0/i-15:0) (SMP0101979, PW103019)